Sterol Biosynthesis in an organism or community that the file does not name
Subsystem of SRR9274674.asm1 (Gibbons-Lab/2021_microbiome_course_data), a genome-scale metabolic model of an organism or community that the file does not name. It holds 4 reactions and 1 gene.
The model file names no subsystems; reactions are grouped by the subsystem or pathway that their identifiers have in BiGG, VMH, KEGG or MetaCyc, so a group may be only a fragment of its pathway.

reaction | equation | compartment | EC | gene rule | PMID
HMGCOAR: Hydroxymethylglutaryl CoA reductase | CoA + R Mevalonate + 2 NADP+ <=> 2 H+ + Hydroxymethylglutaryl CoA + 2 NADPH | cytosol | 1.1.1.34 | - | -
MEVK1: Mevalonate kinase  atp | ATP + R Mevalonate => R 5 Phosphomevalonate + ADP + H+ | cytosol | 2.7.1.36 | k141_338_9 | -
PMEVK: Phosphomevalonate kinase | R 5 Phosphomevalonate + ATP => R 5 Diphosphomevalonate + ADP | cytosol | 2.7.4.2 | - | -
DPMVD: Diphosphomevalonate decarboxylase | R 5 Diphosphomevalonate + ATP => ADP + CO2 + Isopentenyl diphosphate + Phosphate | cytosol | 4.1.1.33 | - | -